# Cardiolipin Biosynthesis CL(18:0/18:3(6Z,9Z,12Z)/18:3(9Z,12Z,15Z)/20:4(8Z,11Z,14Z,17Z)) (SMP0084635, PW085653)

Organism: Caenorhabditis elegans
Category: Metabolite Pathway / Metabolic

## Summary
Cardiolipin (CL) is an important component of the inner mitochondrial membrane where it constitutes about 20% of the total lipid composition. It is essential for the optimal function of numerous enzymes that are involved in mitochondrial energy metabolism (Wikipedia). Cardiolipin biosynthesis occurs mainly in the mitochondria, but there also exists an alternative synthesis route for CDP-diacylglycerol that takes place in the endoplasmic reticulum. This second route may supplement this pathway. All membrane-localized enzymes are coloured dark green in the image. First, dihydroxyacetone phosphate (or glycerone phosphate) from glycolysis is used by the cytosolic enzyme glycerol-3-phosphate dehydrogenase [NAD(+)] to synthesize sn-glycerol 3-phosphate. Second, the mitochondrial outer membrane enzyme glycerol-3-phosphate acyltransferase esterifies an acyl-group to the sn-1 position of sn-glycerol 3-phosphate to form 1-acyl-sn-glycerol 3-phosphate (lysophosphatidic acid or LPA). Third, the enzyme 1-acyl-sn-glycerol-3-phosphate acyltransferase converts LPA into phosphatidic acid (PA or 1,2-diacyl-sn-glycerol 3-phosphate) by esterifying an acyl-group to the sn-2 position of the glycerol backbone. PA is then transferred to the inner mitochondrial membrane to continue cardiolipin synthesis. Fourth, magnesium-dependent phosphatidate cytidylyltransferase catalyzes the conversion of PA into CDP-diacylglycerol. Fifth, CDP-diacylglycerol--glycerol-3-phosphate 3-phosphatidyltransferase synthesizes phosphatidylglycerophosphate (PGP). Sixth, phosphatidylglycerophosphatase and protein-tyrosine phosphatase dephosphorylates PGP to form phosphatidylglycerol (PG). Last, cardiolipin synthase catalyzes the synthesis of cardiolipin by transferring a phosphatidyl group from a second CDP-diacylglycerol to PG.

## Reactions and transport
1. NADH + Dihydroxyacetone phosphate + Hydrogen Ion => NAD + Glycerol 3-phosphate; enzyme: Glycerol-3-phosphate dehydrogenase [NAD(+)], cytoplasmic (gpdh-2)
2. Stearoyl-CoA + Glycerol 3-phosphate => Coenzyme A + LPA(18:0/0:0); enzyme: Probable glycerol-3-phosphate acyltransferase, mitochondrial (acl-6)
3. LPA(18:0/0:0) + gamma-Linolenoyl-CoA => Coenzyme A + PA(18:0/18:3(6Z,9Z,12Z)); enzyme: Putative 1-acyl-sn-glycerol-3-phosphate acyltransferase acl-1 (acl-1)
4. Transport: PA(18:0/18:3(6Z,9Z,12Z)) [Mitochondrial Outer Membrane] => PA(18:0/18:3(6Z,9Z,12Z)) [Mitochondrial Inner Membrane]
5. PA(18:0/18:3(6Z,9Z,12Z)) + Cytidine triphosphate => CDP-DG(18:0/18:3(6Z,9Z,12Z)) + Pyrophosphate; enzyme: Phosphatidate cytidylyltransferase (cdgs-1); EC 2.7.7.41
6. CDP-DG(18:0/18:3(6Z,9Z,12Z)) + Glycerol 3-phosphate => Cytidine monophosphate + PGP(18:0/18:3(6Z,9Z,12Z)); enzyme: CDP-diacylglycerol--glycerol-3-phosphate 3-phosphatidyltransferase (pgs-1); EC 2.7.8.5
7. Water + PGP(18:0/18:3(6Z,9Z,12Z)) => Phosphate + PG(18:0/18:3(6Z,9Z,12Z)); enzyme: Uncharacterized protein (F13D11.3)
8. CDP-DG(18:3(9Z,12Z,15Z)/20:4(8Z,11Z,14Z,17Z)) + PG(18:0/18:3(6Z,9Z,12Z)) => CL(18:0/18:3(6Z,9Z,12Z)/18:3(9Z,12Z,15Z)/20:4(8Z,11Z,14Z,17Z)) + Cytidine monophosphate; enzyme: Probable cardiolipin synthase (CMP-forming) (crls-1)

## Linked pathways
Glycolysis via Dihydroxyacetone phosphate

## Proteins
Probable glycerol-3-phosphate dehydrogenase 2 (gpdh-2, P34517); Probable cardiolipin synthase (CMP-forming) (crls-1, O01916); Uncharacterized protein (F13D11.3, Q19388); CDP-diacylglycerol--glycerol-3-phosphate 3-phosphatidyltransferase (pgs-1, Q9BL79); Phosphatidate cytidylyltransferase (cdgs-1, P53439); Putative 1-acyl-sn-glycerol-3-phosphate acyltransferase acl-1 (acl-1, Q93841); Probable glycerol-3-phosphate acyltransferase, mitochondrial (acl-6, Q22949)

## Metabolites
CDP-DG(18:0/18:3(6Z,9Z,12Z)); CDP-DG(18:3(9Z,12Z,15Z)/20:4(8Z,11Z,14Z,17Z)); CL(18:0/18:3(6Z,9Z,12Z)/18:3(9Z,12Z,15Z)/20:4(8Z,11Z,14Z,17Z)); Coenzyme A; Cytidine monophosphate; Cytidine triphosphate; Dihydroxyacetone phosphate; Glycerol 3-phosphate; Hydrogen Ion; LPA(18:0/0:0); NAD; NADH; PA(18:0/18:3(6Z,9Z,12Z)); PG(18:0/18:3(6Z,9Z,12Z)); PGP(18:0/18:3(6Z,9Z,12Z)); Phosphate; Pyrophosphate; Stearoyl-CoA; Water; gamma-Linolenoyl-CoA

## References
PMID 22409430, PMID 28978773, PMID 26121959, PMID 7906398, PMID 9851916, PMID 24449268